One subsystem of SRR9205911.asm1 (Gibbons-Lab/2021_microbiome_course_data), a genome-scale metabolic model of an organism or community that the file does not name: 6 reactions and 4 genes.
The model file names no subsystems; reactions are grouped by the subsystem or pathway that their identifiers have in BiGG, VMH, KEGG or MetaCyc, so a group may be only a fragment of its pathway.

reaction | equation | compartment | EC | gene rule | PMID
Iron transport from ferric dicitrate via ABC system  periplasm | ATP [cytosol] + Fe(III)dicitrate [periplasm] + H2O [cytosol] → ADP [cytosol] + Fe(III)dicitrate [cytosol] + H+ [cytosol] + Phosphate [cytosol] | several | - | k141_44_45 or (k141_57_354 and k141_57_355) | -
Ferric dicitrate chelation | 2 Citrate + Iron (Fe3+) ⇌ Fe(III)dicitrate | cytosol | - | none (spontaneous) | -
Ferrypioverdine  Pputida specific  Ton dependent transport | Ferrypyoverdine P putida KT2440 specific [extracellular space] + H+ [periplasm] → Ferrypyoverdine P putida KT2440 specific [periplasm] + H+ [cytosol] | several | - | - | -
Ferrypyoverdine  dissociation reduction  Pputida specific | 2 Ferrypyoverdine P putida KT2440 specific + Reduced pyrroloquinoline-quinone ⇌ 2 Fe2+ + 2 H+ + Pyrroloquinoline-quinone + 2 Pyoverdine P putida specific | periplasm | - | - | -
Pyoverdine export system | ATP [cytosol] + H2O [cytosol] + Pyoverdine P putida specific [periplasm] → ADP [cytosol] + H+ [cytosol] + Phosphate [cytosol] + Pyoverdine P putida specific [extracellular space] | several | - | k141_44_232 | -
Ferripyoverdine complex formation  P putida KT2440 specific | Iron (Fe3+) + Pyoverdine P putida specific ⇌ Ferrypyoverdine P putida KT2440 specific | extracellular space | - | none (spontaneous) | -

Subsystem: Iron uptake and metabolism